Selenocompound metabolism - Streptococcus intermedius C270
KEGG pathway siu00450
Organism: Streptococcus intermedius C270 (Prokaryotes > Bacteria > Bacilli > Streptococcus)
Projected from a reference pathway through KEGG orthologs, so not all of it need apply to this organism.
Class: Metabolism > Metabolism of other amino acids

## Reactions
  L-Selenocysteine => L-Alanine + Hydrogen selenide. L-Selenocysteine + Reduced acceptor <=> Hydrogen selenide + L-Alanine + Acceptor (R03599, EC 4.4.1.16). Catalysed by cysteine desulfurase / selenocysteine lyase: sufS (SII_1347).
  L-Selenocystathionine => Selenohomocysteine. L-Selenocystathionine + H2O <=> Selenohomocysteine + Ammonia + Pyruvate (R04941, EC 4.4.1.13). Catalysed by cysteine-S-conjugate beta-lyase: lcd (SII_1252).
  Selenohomocysteine => L-Selenomethionine. Selenohomocysteine + 5-Methyltetrahydropteroyltri-L-glutamate <=> L-Selenomethionine + Tetrahydropteroyltri-L-glutamate (R09365, EC 2.1.1.14). Catalysed by 5-methyltetrahydropteroyltriglutamate--homocysteine methyltransferase: SII_0276.
  L-Selenomethionine => Selenomethionyl-tRNA(Met). ATP + L-Selenomethionine + tRNA(Met) <=> AMP + Diphosphate + Selenomethionyl-tRNA(Met) (R04773, EC 6.1.1.10). Catalysed by methionyl-tRNA synthetase: metG (SII_1224).
  Selenite => Hydrogen selenide. Hydrogen selenide + 3 NADP+ + 3 H2O <=> Selenite + 3 NADPH + 5 H+ (R03596, EC 1.8.1.9). Catalysed by thioredoxin reductase (NADPH): trxB (SII_1340).
  Methylselenic acid => Methaneselenol. 2 NADPH + 2 H+ + Methylselenic acid <=> 2 NADP+ + 2 H2O + Methaneselenol (R09372, EC 1.8.1.9). Catalysed by thioredoxin reductase (NADPH): trxB.
